AGORA2 Salmonella enterica subsp enterica serovar Enteritidis str CDC 2010K 1791: Alanine and aspartate metabolism
Organism: Salmonella enterica subsp enterica serovar Enteritidis str CDC 2010K 1791
10 reactions and 17 genes.

1. Alanine Racemase, EC 5.1.1.1
   L-alanine ⇌ D-alanine  (cytosol)
   Genes: 886728.3.2296.peg or 886728.3.3910.peg
   Rhea 20252; KEGG R00401; MetaNetX MNXR95693

2. D-alanine--D-alanine ligase (EC 6.3.2.4)
   2 D-alanine + ATP → ADP + D-Alanyl-D-alanine + H+ + phosphate  (cytosol)
   MetaNetX MNXR614

3. D-Amino acid dehydrogenase, EC 1.4.99.1
   D-alanine + FAD + H2O → FADH2 + Ammonium + Pyruvate  (cytosol)
   Genes: SEEE1791_RS34600
   MetaNetX MNXR82105

4. Argininosuccinate Lyase, EC 4.3.2.1
   N(omega)-(L-Arginino)succinate ⇌ L-arginine + Fumarate  (cytosol)
   Genes: 886728.3.1714_26.peg or 886728.3.2921_25.peg
   Rhea 24023; KEGG R01086; MetaNetX MNXR95948

5. Argininosuccinate Synthase, EC 6.3.4.5
   L-aspartate + ATP + L-citrulline → AMP + N(omega)-(L-Arginino)succinate + H+ + Diphosphate  (cytosol)
   Genes: 886728.3.501_23.peg
   Rhea 10935; KEGG R01954; MetaNetX MNXR95949

6. Asparagine Synthase (Glutamine-Hydrolysing), EC 6.3.5.4
   L-aspartate + ATP + L-glutamine + H2O → AMP + L-asparagine + L-glutamate + H+ + Diphosphate  (cytosol)
   Genes: 886728.3.4306_11.peg
   Rhea 12231; KEGG R00578; MetaNetX MNXR96059

7. L-Asparagine Amidohydrolase / Cyanoamino Acid Metabolism / Nitrogen Metabolism Ec:3.5.1.1 Ec:3.5.1.38
   L-asparagine + H2O → L-aspartate + Ammonium  (cytosol)
   Genes: 886728.3.1028_15.peg or 886728.3.1436_15.peg or 886728.3.2847_16.peg
   MetaNetX MNXR81754

8. asparagine synthetase, EC 6.3.1.1
   L-aspartate + ATP + Ammonium → AMP + L-asparagine + H+ + Diphosphate  (cytosol)
   Genes: 886728.3.3038.peg
   MetaNetX MNXR81756

9. L-aspartase, EC 4.3.1.1
   L-aspartate → Fumarate + Ammonium  (cytosol)
   Genes: SEEE1791_RS41755
   Rhea 16604; KEGG R00490; MetaNetX MNXR96099

10. Aspartate Transaminase, EC 2.6.1.1
   2-Oxoglutarate + L-aspartate ⇌ L-glutamate + Oxaloacetate  (cytosol)
   Genes: 886728.3.1695.peg or 886728.3.1942.peg or 886728.3.2539.peg or 886728.3.2583.peg or 886728.3.4213.peg
   Rhea 21827; KEGG R00355; MetaNetX MNXR96079

Genes: 886728.3.2296.peg, 886728.3.3910.peg, 886728.3.1714_26.peg, 886728.3.2921_25.peg, 886728.3.501_23.peg, 886728.3.4306_11.peg, 886728.3.3038.peg, SEEE1791_RS41755, 886728.3.1695.peg, 886728.3.1942.peg, 886728.3.2539.peg, 886728.3.2583.peg, 886728.3.4213.peg, SEEE1791_RS34600, 886728.3.1028_15.peg, 886728.3.1436_15.peg, 886728.3.2847_16.peg